11172 (SBRG/Pseudomonas_putida_GEMs): Alternate Carbon and Nitrogen source, Nucleotide Metabolism
Organism: an organism or community that the file does not name
4 reactions and 4 genes.
The model file names no subsystems; reactions are grouped by the subsystem or pathway that their identifiers have in BiGG, VMH, KEGG or MetaCyc, so a group may be only a fragment of its pathway.

reaction | equation | compartment | EC | gene rule | PMID
beta ureidopropionase | 3-Ureidoisobutyrate + H2O + 2 H+ → L-3-Amino-isobutanoate + CO2 + Ammonium | cytosol | 3.5.1.6 | PP_4034 | -
2 oxo 4 hydroxy 4 carboxy 5 ureidoimidazoline decarboxylase alltn R producing | 5-Hydroxy-2-oxo-4-ureido-2,5-dihydro-1H-imidazole-5-carboxylate + H+ → Allantoin + CO2 | cytosol | - | PP_s0001 | -
allantoin racemase | Allantoin (alltn__R_c) ⇌ Allantoin (alltn_c) | cytosol | 5.1.99.3 | PP_4310 | -
uricase | H2O + O2 + Urate → 5-Hydroxyisourate + Hydrogen peroxide + H+ | cytosol | 1.7.3.3 | PP_3099 | -

Genes: PP_4310, PP_4034, PP_s0001, PP_3099